One subsystem of iEhep (maureencarey/paradigm), a genome-scale metabolic model of an organism or community that the file does not name: 4 reactions and 1 gene.
The model file names no subsystems; reactions are grouped by the subsystem or pathway that their identifiers have in BiGG, VMH, KEGG or MetaCyc, so a group may be only a fragment of its pathway.

reaction | equation | compartment | EC | gene rule | PMID
L-allo-threonine dehydrogenase | L-Allo-threonine + NADP+ => L-2-Amino-3-oxobutanoate + H+ + NADPH | cytoplasm | 1.1.1.381 | - | -
Saccharopine dehydrogenase  NADP  L glutamate forming | L 2 Aminoadipate 6 semialdehyde + L-Glutamate + H+ + NADPH => H2O + NADP+ + L Saccharopine | cytoplasm | 1.5.1.10, 1.5.1.9 | EHP00_2461 | -
Threonine synthase | H2O + O-Phospho-L-homoserine => Phosphate + L-Threonine | cytoplasm | 4.2.3.1 | - | -
Aspartate kinase | L-Aspartate + ATP => 4-Phospho-L-aspartate + ADP | cytoplasm | 2.7.2.4 | - | -

Subsystem: Threonine and Lysine Metabolism